AGORA2 Bacillus cereus HuA2 9: Biotin metabolism
Organism: Bacillus cereus HuA2 9
17 reactions and 13 genes.

reaction | equation | compartment | EC | gene rule | PMID
8-amino-7-oxononanoate synthase | L-alanine + H+ + Pimeloyl-CoA <=> 8-Amino-7-oxononanoate + CO2 + CoA | cytosol | 2.3.1.47 | - | -
adenosylmethionine-8-amino-7-oxononanoate transaminase | 8-Amino-7-oxononanoate + S-Adenosyl-L-methionine <=> S-Adenosyl-4-methylthio-2-oxobutanoate + 7,8-Diaminononanoate | cytosol | 2.6.1.62 | 1053204.3.1775.peg or 1053204.3.3411.peg or 1053204.3.4901.peg | -
dethiobiotin synthase | ATP + CO2 + 7,8-Diaminononanoate => ADP + Dethiobiotin + 3 H+ + phosphate | cytosol | 6.3.3.3 | 1053204.3.1774.peg | -
Biotin synthase | S-Adenosyl-L-methionine + Dethiobiotin + Sulfur => Biotin + 5-Deoxyadenosine + H+ + L-methionine | cytosol | 2.8.1.6 | 1053204.3.1770.peg | -
Biotin-amide amidohydrolase | Biotin amide + H2O <=> Biotin + Ammonium | cytosol | - | WP_002136140.1 or IG9_RS22120 or IG9_RS13755 | -
biotin-carboxyl-carrier-protein:carbon-dioxide ligase (ADP-forming) | Holocarboxylase (biotin covalent bound to Lys residue of apoC) + ATP + Bicarbonate => ADP + Carboxybiotin-carboxyl-carrier protein + H+ + phosphate | cytosol | - | (IG9_RS08935 and IG9_RS17040 and unknown gene and IG9_RS08930) or WP_002139385.1 | -
Biotinidase (Biotin) | Biocytin + H2O => Biotin + L-lysine | cytosol | 3.5.1.12 | IG9_RS13755 or WP_002136140.1 or IG9_RS22120 | -
Malonyl-CoA methyltransferase BioC | S-Adenosyl-L-methionine + Malonyl-CoA => S-Adenosyl-L-homocysteine + Malonyl-CoA methyl ester | cytosol | 2.1.1.197 | - | -
Malonyl-CoA condensation catalyzed by FabH | H+ + Malonyl-[acyl-carrier protein] + Malonyl-CoA methyl ester => 3-ketoglutaryl-ACP methyl ester + CO2 + CoA | cytosol | - | - | -
3-ketoacyl-ACP-reductase (FabG) | 3-ketoglutaryl-ACP methyl ester + H+ + NADPH => 3-hydroxyglutaryl-ACP methyl ester + NADP+ | cytosol | - | - | -
3-hydroxyacyl-ACP-dehydratase (FabZ) | 3-hydroxyglutaryl-ACP methyl ester => Enoylglutaryl-ACP methyl ester + H2O | cytosol | - | - | -
Enoyl-ACP-reductase (FabI) | Enoylglutaryl-ACP methyl ester + H+ + NADPH => Glutaryl-ACP methyl ester + NADP+ | cytosol | - | - | -
Glutaryl-ACP condensation catalyzed by FabB or FabF | Glutaryl-ACP methyl ester + H+ + Malonyl-[acyl-carrier protein] => 3-ketopimeloyl-ACP methyl ester + acyl carrier protein + CO2 | cytosol | - | - | -
3-ketoacyl-ACP-reductase (FabG) | 3-ketopimeloyl-ACP methyl ester + H+ + NADPH => 3-hydroxypimeloyl-ACP methyl ester + NADP+ | cytosol | - | - | -
3-hydroxyacyl-ACP-dehydratase (FabZ) | 3-hydroxypimeloyl-ACP methyl ester => Enoylpimeloyl-ACP methyl ester + H2O | cytosol | - | - | -
Enoyl-ACP-reductase (FabI) | Enoylpimeloyl-ACP methyl ester + H+ + NADPH => NADP+ + Pimeloyl-ACP methyl ester | cytosol | - | - | -
Cleavage of ester from pimeloyl-ACP methyl ester (BioH) | H2O + Pimeloyl-ACP methyl ester => H+ + methanol + Pimeloyl-ACP | cytosol | 3.1.1.85 | 1053204.3.1772_4.peg | -